Fluorobenzoate degradation in Bordetella bronchiseptica 253
Subsystem of Path2Models BMID000000142788, a genome-scale metabolic model of Bordetella bronchiseptica 253. It holds 7 reactions and 4 genes.
The model assigns no subsystems; reactions are grouped by the KEGG pathway of their KEGG reaction, so a group may be only a fragment of its pathway. Arrows are two-way because the pipeline did not curate directions.

1. 4-fluoromuconolactone lactonohydrolase, EC 3.1.1.45
   H2O + 4-Fluoromuconolactone ⇌ 2 H(+) + maleylacetate + fluoride  (intracellular)
   Genes: BN112_0518 or BN112_1039 or BN112_2127

2. 5-fluoromuconolactone lactonohydrolase, EC 3.1.1.45
   H2O + 5-Fluoromuconolactone ⇌ 2 H(+) + maleylacetate + fluoride  (intracellular)
   Genes: BN112_0518 or BN112_1039 or BN112_2127

3. 3-fluorobenzoate,NADH:oxygen oxidoreductase (1,2-hydroxylating), EC 1.14.12.10
   H(+) + NADH(2-) + dioxygen + 3-fluorobenzoate ⇌ NAD(+) + 5-Fluorocyclohexadiene-cis,cis-1,2-diol-1-carboxylate  (intracellular)
   Genes: BN112_4277

4. 4-fluorobenzoate,NADH:oxygen oxidoreductase (1,2-hydroxylating), EC 1.14.12.10
   H(+) + NADH(2-) + dioxygen + 4-fluorobenzoate ⇌ NAD(+) + 4-Fluorocyclohexadiene-cis,cis-1,2-diol-1-carboxylate  (intracellular)
   Genes: BN112_4277

5. 2-fluorobenzoate,NADH:oxygen oxidoreductase (1,2-hydroxylating), EC 1.14.12.10
   H(+) + NADH(2-) + dioxygen + 2-fluorobenzoate ⇌ NAD(+) + 2-Fluorocyclohexadiene-cis,cis-1,2-diol-1-carboxylate  (intracellular)
   Genes: BN112_4277

6. 2-fluorobenzoate,NADH:oxygen oxidoreductase (1,2-hydroxylating), EC 1.14.12.10
   H(+) + NADH(2-) + dioxygen + 2-fluorobenzoate ⇌ NAD(+) + 6-Fluorocyclohexadiene-cis,cis-1,2-diol-1-carboxylate  (intracellular)
   Genes: BN112_4277

7. 3-fluorobenzoate,NADH:oxygen oxidoreductase (1,2-hydroxylating), EC 1.14.12.10
   H(+) + NADH(2-) + dioxygen + 3-fluorobenzoate ⇌ NAD(+) + 3-Fluorocyclohexadiene-cis,cis-1,2-diol-1-carboxylate  (intracellular)
   Genes: BN112_4277